1,2-dichloroethane degradation in an organism or community that the file does not name
Subsystem of Oscillatoria-nigro-viridis (paromita98/RECONSTRUCTION-OF-GENOME-SCALE-METABOLIC-MODEL), a genome-scale metabolic model of an organism or community that the file does not name. It holds 5 reactions and 1 gene.

1. Acetaldehyde:NADP+ oxidoreductase (rxn00507_c0), EC 1.2.1.4
   H2O + NADP + Acetaldehyde => 2 H+ + NADPH + Acetate  (cytosol)
   Genes: NC_019729_1_3263747_3262245

2. 6-Oxohexanoate:NADP oxidoreductase (rxn03455_c0), EC 1.2.1.4
   H2O + NADP + 6-Oxohexanoate <=> 2 H+ + NADPH + Adipate  (cytosol)
   Genes: NC_019729_1_3263747_3262245

3. Chloroacetic acid halidohydrolase (rxn03599_c0), EC 3.8.1.3
   H2O + Chloroacetic acid <=> H+ + Glycolate + Cl-  (cytosol)

4. rxn02050 (rxn02050_c0), EC 3.8.1.3
   H+ + Glycolate + F- <=> H2O + HFA  (cytosol)

5. Haloacetate halidohydrolase (rxn06154_c0), EC 3.8.1.3
   H2O + Haloacetate <=> H+ + Glycolate + Halide  (cytosol)